Path2Models BMID000000140713: Biosynthesis of vancomycin group antibiotics
Organism: Desulfovibrio desulfuricans (strain ATCC 27774 / DSM 6949)
1 reaction and 2 genes.
The model assigns no subsystems; reactions are grouped by the KEGG pathway of their KEGG reaction, so a group may be only a fragment of its pathway. Arrows are two-way because the pipeline did not curate directions.

1. dTDPglucose 4,6-hydro-lyase, EC 4.2.1.46
   H2O + dTDP-4-dehydro-6-deoxy-alpha-D-glucose ⇌ dTDP-alpha-D-glucose  (intracellular)
   Genes: Ddes_0540 or Ddes_0779